Retinol metabolism in Desulfurococcus mucosus (strain ATCC 35584 / DSM 2162 / JCM 9187 / O7/1)
Subsystem of Path2Models BMID000000141869, a genome-scale metabolic model of Desulfurococcus mucosus (strain ATCC 35584 / DSM 2162 / JCM 9187 / O7/1). It holds 2 reactions and 1 gene.
The model assigns no subsystems; reactions are grouped by the KEGG pathway of their KEGG reaction, so a group may be only a fragment of its pathway. Arrows are two-way because the pipeline did not curate directions.

- H(+) + NADH(2-) + retinal <=> all-trans-retinol + NAD(+) in the intracellular. retinol:NAD+ oxidoreductase (EC 1.1.1.1, 1.1.1.105), encoded by DESMU_RS05770 [Desmu_1135].
- H(+) + retinal + NADPH <=> all-trans-retinol + NADP(+) in the intracellular. retinol: NADP+ oxidoreductase (EC 1.1.1.-, 1.1.1.105, 1.1.1.300), encoded by DESMU_RS05770 [Desmu_1135].